AGORA 1.03 Clostridium botulinum A str. ATCC 19397: Tetrahydrobiopterin metabolism
Organism: Clostridium botulinum A str. ATCC 19397
3 reactions and 2 genes.

1. 6, 7-Dihydropteridine Reductase, EC 1.5.1.34
   6,7-dihydrobiopterin + H+ + NADH -> NAD+ + 5,6,7,8-tetrahydrobiopterin  (cytosol)
   Genes: g.1488.peg.3210

2. GTP Cyclohydrolase I, EC 3.5.4.16
   GTP + H2O -> 7,8-dihydroneopterin 3-triphosphate(4-) + Formate + H+  (cytosol)
   Genes: 441770.4.peg.1462

3. NADPH:6, 7-Dihydropteridine Oxidoreductase Ec:1.5.1.34
   6,7-dihydrobiopterin + H+ + NADPH -> NADP+ + 5,6,7,8-tetrahydrobiopterin  (cytosol)
   Genes: g.1488.peg.3210